Lysine degradation in an organism or community that the file does not name
Subsystem of new_model_v3 (LewisLabUCSD/celegans_reconciliation), a genome-scale metabolic model of an organism or community that the file does not name. It holds 6 reactions and 7 genes.

1. N6-(L-1,3-Dicarboxypropyl)-L-lysine:NADP+ oxidoreductase (L-lysine-forming) (RM00716)
   H+ + 2-Oxoglutarate + Nicotinamide adenine dinucleotide phosphate - reduced + L-Lysine <-> H2O + Nicotinamide adenine dinucleotide phosphate + L-Saccharopine  (mitochondrion)
   Genes: R02D3.1

2. N6-(L-1,3-Dicarboxypropyl)-L-lysine:NAD+ oxidoreductase (RM02313)
   Nicotinamide adenine dinucleotide + H2O + L-Saccharopine <-> Nicotinamide adenine dinucleotide - reduced + H+ + L-Glutamate + L-2-Aminoadipate 6-semialdehyde  (mitochondrion)
   Genes: R02D3.1

3. L-2-Aminoadipate-6-semialdehyde:NAD+ 6-oxidoreductase (RM03102)
   Nicotinamide adenine dinucleotide + H2O + L-2-Aminoadipate 6-semialdehyde -> Nicotinamide adenine dinucleotide - reduced + 2 H+ + L-2-Aminoadipate  (mitochondrion)
   Genes: F01F1.6

4. L-2-aminoadipate:2-oxoglutarate aminotransferase (RM01939)
   2-Oxoglutarate + L-2-Aminoadipate <-> L-Glutamate + 2-Oxoadipate  (mitochondrion)
   Genes: TBD

5. 2-Oxoadipate:lipoamde 2-oxidoreductase(decarboxylating and acceptor-succinylating); Glutaryl-CoA:dihydrolipoamide S-succinyltransferase; Enzyme N6-(dihydrolipoyl)lysine + NAD+ = Enzyme N6-(lipoyl)lysine + NADH + H+ (RMC0014)
   Coenzyme A + Nicotinamide adenine dinucleotide + 2-Oxoadipate -> CO2 + Nicotinamide adenine dinucleotide - reduced + Glutaryl-CoA  (mitochondrion)
   Genes: (oZK829.4 and ZK836.2) and W02F12.5 and LLC1.3

6. L-2-Aminoadipate-6-semialdehyde:NADP+ 6-oxidoreductase (RM03103)
   H2O + Nicotinamide adenine dinucleotide phosphate + L-2-Aminoadipate 6-semialdehyde -> 2 H+ + Nicotinamide adenine dinucleotide phosphate - reduced + L-2-Aminoadipate  (mitochondrion)
   Genes: F01F1.6

Genes: R02D3.1, F01F1.6, oZK829.4, ZK836.2, W02F12.5, LLC1.3, TBD